SRR9219911.asm1 (Gibbons-Lab/2021_microbiome_course_data): Glutamate metabolism
Organism: an organism or community that the file does not name
8 reactions and 10 genes.
The model file names no subsystems; reactions are grouped by the subsystem or pathway that their identifiers have in BiGG, VMH, KEGG or MetaCyc, so a group may be only a fragment of its pathway.

reaction | equation | compartment | EC | gene rule | PMID
Glutaminase | L-Glutamine + H2O -> L-Glutamate + Ammonium | periplasm | 1.4.1.13, 1.4.7.1, 3.5.1.2, 3.5.1.38, 4.3.3.6, 6.3.4.2, 6.3.5.2, 6.3.5.4, 6.3.5.5 | k141_21_90 | -
UDP N acetylglucosamine diphosphorylase | N-Acetyl-D-glucosamine 1-phosphate + H+ + UTP <-> Diphosphate + UDP-N-acetyl-D-galactosamine | cytosol | 2.7.7.23 | k141_24_152 | -
Glutamine synthetase | ATP + L-Glutamate + Ammonium -> ADP + L-Glutamine + H+ + Phosphate | cytosol | 6.3.1.2 | k141_35_40 | -
Glutaminase | L-Glutamine + H2O -> L-Glutamate + Ammonium | cytosol | 1.4.1.13, 1.4.7.1, 3.5.1.2, 3.5.1.38, 4.3.3.6, 6.3.4.2, 6.3.5.2, 6.3.5.4, 6.3.5.5 | k141_17_188 or k141_17_189 or k141_21_90 or k141_24_92 or k141_35_283 | -
Glutamate dehydrogenase  NAD | L-Glutamate + H2O + NAD+ <-> 2-Oxoglutarate + H+ + NADH + Ammonium | cytosol | 1.4.1.2, 1.4.1.3, 1.4.1.4 | k141_17_402 | -
Glutamate dehydrogenase (NADP) | L-Glutamate + H2O + NADP+ <-> 2-Oxoglutarate + H+ + NADPH + Ammonium | cytosol | 1.4.1.13, 1.4.1.3, 1.4.1.4 | k141_17_402 or k141_35_283 | -
Glutamate synthase  NADH2 | 2-Oxoglutarate + L-Glutamine + H+ + NADH -> 2 L-Glutamate + NAD+ | cytosol | 1.4.1.14 | k141_21_135 or k141_35_142 or k141_35_283 | -
Glutamate synthase (NADPH) | 2-Oxoglutarate + L-Glutamine + H+ + NADPH -> 2 L-Glutamate + NADP+ | cytosol | 1.4.1.13 | k141_35_142 or k141_35_283 | -

Genes: k141_35_40, k141_17_402, k141_35_283, k141_17_188, k141_17_189, k141_21_90, k141_24_92, k141_21_135, k141_35_142, k141_24_152